Transport, Outer Membrane Porin in Lautropia mirabilis ATCC 51599
Subsystem of EMBL GEMs Lautropia mirabilis ATCC 51599, a genome-scale metabolic model of Lautropia mirabilis ATCC 51599. It holds 69 reactions and 4 genes.
The model file names no subsystems; reactions are grouped by the subsystem or pathway that their identifiers have in BiGG, VMH, KEGG or MetaCyc, so a group may be only a fragment of its pathway.

reaction | equation | compartment | EC | gene rule | PMID
4-aminobutyrate transport via diffusion (extracellular to periplasm) | 4-Aminobutanoate [extracellular space] <-> 4-Aminobutanoate [periplasm] | several | - | - | -
Acetate transport via diffusion (extracellular to periplasm) | Acetate [extracellular space] <-> Acetate [periplasm] | several | - | WP_005671955.1 | -
Adenine transport via diffusion (extracellular to periplasm) | Adenine [extracellular space] <-> Adenine [periplasm] | several | - | - | -
D-alanyl-D-alanine (DalaDala) transport via diffusion (extracellular to periplasm) | D-Alanyl-D-alanine [extracellular space] <-> D-Alanyl-D-alanine [periplasm] | several | - | - | -
L-alanine transport via diffusion (extracellular to periplasm) | L-Alanine [extracellular space] <-> L-Alanine [periplasm] | several | - | - | -
L-arabinose transport via diffusion (extracellular to periplasm) | L-Arabinose [extracellular space] <-> L-Arabinose [periplasm] | several | - | - | -
L-asparagine transport via diffusion (extracellular to periplasm) | L-Asparagine [extracellular space] <-> L-Asparagine [periplasm] | several | - | - | -
Butyrate transport via diffusion (extracellular to periplasm) | Butyrate (n-C4:0) [extracellular space] <-> Butyrate (n-C4:0) [periplasm] | several | - | WP_005671955.1 | -
Calcium (Ca+2) transport via diffusion (extracellular to periplasm) | Calcium [extracellular space] <-> Calcium [periplasm] | several | 3.6.3.8 | WP_005671955.1 | -
Cadmium (Cd+2) transport via diffusion (extracellular to periplasm) | Cadmium [extracellular space] <-> Cadmium [periplasm] | several | - | WP_005671955.1 | -
Choline transport via diffusion (extracellular to periplasm) | Choline [extracellular space] <-> Choline [periplasm] | several | - | - | -
Chloride (Cl-1) transport via diffusion (extracellular to periplasm) | Chloride [extracellular space] <-> Chloride [periplasm] | several | - | WP_005671955.1 | -
CO2 transport via diffusion (extracellular to periplasm) | CO2 [extracellular space] <-> CO2 [periplasm] | several | - | WP_005671955.1 | -
Cobalt (Co+2) transport via diffusion (extracellular to periplasm) | Co2+ [extracellular space] <-> Co2+ [periplasm] | several | - | WP_005671955.1 | -
Copper (Cu+2) transport via diffusion (extracellular to periplasm) | Cu2+ [extracellular space] <-> Cu2+ [periplasm] | several | - | WP_005671955.1 | -
Copper (Cu+1) transport via diffusion (extracellular to periplasm) | Cu+ [extracellular space] <-> Cu+ [periplasm] | several | - | WP_005671955.1 | -
D-arabinose transport via diffusion (extracellular to periplasm) | D Arabinose [extracellular space] <-> D Arabinose [periplasm] | several | - | EL249_RS13765 [WP_005671911_1] | -
Decanoate transport via diffusion (extracellular to periplasm) | Decanoate (n-C10:0) [extracellular space] <-> Decanoate (n-C10:0) [periplasm] | several | - | - | -
D-lactate transport via diffusion (extracellular to periplasm) | D-Lactate [extracellular space] <-> D-Lactate [periplasm] | several | - | - | -
Ethanol transport via diffusion (extracellular to periplasm) | Ethanol [extracellular space] <-> Ethanol [periplasm] | several | - | WP_005671955.1 | -
Iron (II) transport via diffusion (extracellular to periplasm) | Fe2+ [extracellular space] <-> Fe2+ [periplasm] | several | - | WP_005671955.1 | -
Iron (III) transport via diffusion (extracellular to periplasm) | Fe3+ [extracellular space] <-> Fe3+ [periplasm] | several | - | WP_005671955.1 | -
Formamide transport via diffusion extracellular to periplasm | Formamide [extracellular space] <-> Formamide [periplasm] | several | - | - | -
Formate transport via diffusion (extracellular to periplasm) | Formate [extracellular space] <-> Formate [periplasm] | several | - | WP_005671955.1 | -
Fumarate transport via diffusion (extracellular to periplasm) | Fumarate [extracellular space] <-> Fumarate [periplasm] | several | - | - | -
Glycero-3-phosphoethanolamine transport via diffusion (extracellular to periplasm) | Sn-Glycero-3-phosphoethanolamine [extracellular space] <-> Sn-Glycero-3-phosphoethanolamine [periplasm] | several | - | - | -
Glycerophoglycerol transport via diffusion (extracellular to periplasm) | Glycerophosphoglycerol [extracellular space] <-> Glycerophosphoglycerol [periplasm] | several | - | - | -
Beta D-galactose transport via diffusion (extracellular to periplasm) | Beta D-Galactose [extracellular space] <-> Beta D-Galactose [periplasm] | several | - | - | -
D-galacturonate transport via diffusion (extracellular to periplasm) | D-Galacturonate [extracellular space] <-> D-Galacturonate [periplasm] | several | - | WP_005671955.1 | -
Glucose transport via diffusion (extracellular to periplasm) | D-Glucose [extracellular space] <-> D-Glucose [periplasm] | several | - | EL249_RS03695 [WP_005674272_1] | -
D-glucuronat transport via diffusion (extracellular to periplasm) | D-Glucuronate [extracellular space] <-> D-Glucuronate [periplasm] | several | - | WP_005671955.1 | -
Glycerol transport via diffusion (extracellular to periplasm) | Glycerol [extracellular space] <-> Glycerol [periplasm] | several | - | WP_005671955.1 | -
Glycine transport via diffusion (extracellular to periplasm) | Glycine [extracellular space] <-> Glycine [periplasm] | several | - | - | -
H2O transport via diffusion (extracellular to periplasm) | H2O [extracellular space] <-> H2O [periplasm] | several | - | WP_005671955.1 or ompA [WP_005673675_1] (can also be spontaneous) | -
Hydrogen transport via diffusion (extracellular to periplasm) | H2 [extracellular space] <-> H2 [periplasm] | several | - | WP_005671955.1 | -
Proton transport via diffusion (extracellular to periplasm) | H+ [extracellular space] <-> H+ [periplasm] | several | - | WP_005671955.1 | -
Hexanoate transport via diffusion (extracellular to periplasm) | Hexanoate (n-C6:0) [extracellular space] <-> Hexanoate (n-C6:0) [periplasm] | several | - | - | -
Hypoxanthine transport via diffusion (extracellular to periplasm) | Hypoxanthine [extracellular space] <-> Hypoxanthine [periplasm] | several | - | WP_005671955.1 | -
L-isoleucine transport via diffusion (extracellular to periplasm) | L-Isoleucine [extracellular space] <-> L-Isoleucine [periplasm] | several | - | WP_005671955.1 | -
Indole transport via diffusion (extracellular to periplasm) | Indole [extracellular space] <-> Indole [periplasm] | several | - | - | -
Potassium transport via diffusion (extracellular to periplasm) | Potassium [extracellular space] <-> Potassium [periplasm] | several | - | WP_005671955.1 | -
L-alanyl-L-glutamate transport via diffusion (extracellular to periplasm) | L-alanine-L-glutamate [extracellular space] <-> L-alanine-L-glutamate [periplasm] | several | - | - | -
L-leucine transport via diffusion (extracellular to periplasm) | L-Leucine [extracellular space] <-> L-Leucine [periplasm] | several | - | WP_005671955.1 | -
L-lactate transport via diffusion (extracellular to periplasm) | L-Lactate [extracellular space] <-> L-Lactate [periplasm] | several | - | - | -
L-lysine transport via diffusion (extracellular to periplasm) | L-Lysine [extracellular space] <-> L-Lysine [periplasm] | several | - | WP_005671955.1 | -
Methanol transport via diffusion (extracellular to periplasm) | Methanol [extracellular space] <-> Methanol [periplasm] | several | - | WP_005671955.1 | -
Magnesium (Mg+2) transport via diffusion (extracellular to periplasm) | Magnesium [extracellular space] <-> Magnesium [periplasm] | several | - | WP_005671955.1 | -
Manganese (Mn+2) transport via diffusion (extracellular to periplasm) | Mn2+ [extracellular space] <-> Mn2+ [periplasm] | several | - | WP_005671955.1 | -
Molybdate transport via diffusion (extracellular to periplasm) | Molybdate [extracellular space] <-> Molybdate [periplasm] | several | - | WP_005671955.1 | -
Methanesulfonate transport via diffusion (extracellular to periplasm) | Methanesulfonate [extracellular space] <-> Methanesulfonate [periplasm] | several | - | WP_005671955.1 | -
Nitrious oxide transport via diffusion (extracellular to periplasm) | Nitrous oxide [extracellular space] <-> Nitrous oxide [periplasm] | several | - | - | -
Sodium transport via diffusion (extracellular to periplasm) | Sodium [extracellular space] <-> Sodium [periplasm] | several | - | WP_005671955.1 | -
Ammonia transport via diffusion (extracellular to periplasm) | Ammonium [extracellular space] <-> Ammonium [periplasm] | several | - | WP_005671955.1 (can also be spontaneous) | -
Nickel transport via diffusion (extracellular to periplasm) | Nickel [extracellular space] <-> Nickel [periplasm] | several | - | WP_005671955.1 | -
Nitrite transport via diffusion (extracellular to periplasm) | Nitrite [extracellular space] <-> Nitrite [periplasm] | several | - | WP_005671955.1 | -
Nitrate transport via diffusion (extracellular to periplasm) | Nitrate [extracellular space] <-> Nitrate [periplasm] | several | - | WP_005671955.1 | -
Octanoate transport via diffusion (extracellular to periplasm) | Octanoate (n-C8:0) [extracellular space] <-> Octanoate (n-C8:0) [periplasm] | several | - | - | -
Phosphate transport via diffusion (extracellular to periplasm) | Phosphate [extracellular space] <-> Phosphate [periplasm] | several | - | WP_005671955.1 | -
Propionate transport via diffusion | Propionate (n-C3:0) [extracellular space] <-> Propionate (n-C3:0) [periplasm] | several | - | WP_005671955.1 | -
L-Prolinylglycine transport via diffusion (extracellular to periplasm) | L-Prolinylglycine [extracellular space] <-> L-Prolinylglycine [periplasm] | several | - | - | -
Pyridoxamine transport via diffusion (extracellular) | Pyridoxamine [extracellular space] <-> Pyridoxamine [periplasm] | several | - | - | -
Pyruvate transport via diffusion (extracellular to periplasm) | Pyruvate [extracellular space] <-> Pyruvate [periplasm] | several | - | WP_005671955.1 | -
L-serine transport via diffusion (extracellular to periplasm) | L-Serine [extracellular space] <-> L-Serine [periplasm] | several | - | - | -
Sulfate transport via diffusion (extracellular to periplasm) | Sulfate [extracellular space] <-> Sulfate [periplasm] | several | - | WP_005671955.1 | -
Sulfoaceate transport via diffusion (extracellular to periplasm) | Sulfoacetate [extracellular space] <-> Sulfoacetate [periplasm] | several | - | WP_005671955.1 | -
Thiosulfate transport via diffusion (extracellular to periplasm) | Thiosulfate [extracellular space] <-> Thiosulfate [periplasm] | several | - | WP_005671955.1 | -
Uracil transport via diffusion (extracellular to periplasm) | Uracil [extracellular space] <-> Uracil [periplasm] | several | - | - | -
L-valine transport via diffusion (extracellular to periplasm) | L-Valine [extracellular space] <-> L-Valine [periplasm] | several | - | WP_005671955.1 | -
Zinc (Zn+2) transport via diffusion (extracellular to periplasm) | Zinc [extracellular space] <-> Zinc [periplasm] | several | - | WP_005671955.1 | -